Generated by homology with MetaCyc database (JunGeng/Microbiota-D3): Reactions with no subsystem (part 1 of 3)
Organism: Edwardsiella tarda
574 reactions and 555 genes.

1. 3',5'-nucleoside bisphosphate phosphatase (RXN-16009), EC 3.1.3.97
   Nucleoside-3-5-bisphosphate + H2O → Nucleoside-Monophosphates + phosphate  (system)
   Genes: WP_005293345.1
   Rhea 43533

2. nucleoside monophosphate phosphatase (RXN-14473), EC 3.1.3.31
   Nucleoside-Monophosphates + H2O → Nucleosides + phosphate  (system)
   Genes: aphA [WP_005280643.1] or WP_035595141.1

3. L-allo-threonine dehydrogenase (RXN-16000)
   L-allo-threonine + NADP+ → L-2-amino-3-oxobutanoate + NADPH + H+  (system)
   Genes: ydfG [WP_005285986.1]
   Rhea 30056

4. hydroxylamine reductase (HYDROXYLAMINE-REDUCTASE-RXN), EC 1.7.99.1
   A(H2) + hydroxylamine + H+ → ammonium + an oxidized electron carrier + H2O  (system)
   Genes: WP_005287647.1
   Rhea 22054; KEGG R00284

5. isopentenol kinase (RXN0-7298)
   ATP + isopentenol → ADP + dimethylallyl phosphate + H+  (system)
   Genes: thiM [WP_005296604.1]

6. homoserine racemase (RXN0-7285)
   L-homoserine ⇌ D-homoserine  (system)
   Genes: K8O98_RS09450 [WP_005293417.1]

7. L-glyceraldehyde 3-phosphate phosphatase (RXN0-7251)
   L-glyceraldehyde 3-phosphate + H2O → L-glyceraldehyde + phosphate  (system)
   Genes: WP_005281979.1

8. glycerone phosphate phosphatase (RXN0-7249)
   glycerone phosphate + H2O → dihydroxyacetone + phosphate  (system)
   Genes: WP_005281979.1
   Rhea 51729

9. fructose-6-phosphate aldolase (RXN0-313)
   beta-D-fructofuranose 6-phosphate ⇌ dihydroxyacetone + D-glyceraldehyde 3-phosphate  (system)
   Genes: WP_005281516.1 or WP_005293908.1
   Rhea 28005

10. D-glyceraldehyde 3-phosphate phosphatase (RXN0-7250)
   D-glyceraldehyde 3-phosphate + H2O → D-glyceraldehyde + phosphate  (system)
   Genes: WP_005281979.1

11. palmitoleoyl-CoA synthetase (transporting) (RXN0-7248), EC 6.2.1.3
   ATP + CoA + palmitoleate → AMP + palmitoleoyl-CoA + diphosphate  (system)
   Genes: fadD [WP_005293178.1]
   Evidence: PMID 10328825, 12966144, 12034706

12. oleoyl-CoA synthetase (transporting) (RXN0-7239), EC 6.2.1.3
   ATP + CoA + oleate → AMP + oleoyl-CoA + diphosphate  (system)
   Genes: fadD [WP_005293178.1]
   Evidence: PMID 10328825, 12966144, 12034706

13. cis-vaccenoyl-CoA synthetase (transporting) (RXN0-7238), EC 6.2.1.3
   ATP + CoA + cis-vaccenate → AMP + cis-vaccenoyl-CoA + diphosphate  (system)
   Genes: fadD [WP_005293178.1]
   Evidence: PMID 10328825, 12966144, 12034706

14. glyoxalase III (RXN0-7173)
   glyoxal + H2O → glycolate + H+  (system)
   Genes: WP_005283450.1
   Rhea 51673

15. tRNA (5-methoxycarbonylmethoxyuridine)-ribose methyltransferase (RXN0-7168)
   5-methoxycarbonylmethoxyU34-tRNA + S-Adenosyl-L-methionine → S-adenosyl-L-homocysteine + H+ + a 5-(methoxycarbonylmethoxy)-2'-O-methyluridine34 in tRNA  (system)
   Genes: trmL [WP_005290991.1]

16. D-3,4-dihydroxybutanal reductase (RXN0-7154), EC 1.1.1.2
   (3R)-3,4-dihydroxybutanal + NADPH + H+ → 1,3,4-butanetriol + NADP+  (system)
   Genes: WP_005284603.1

17. nucleoside di- and triphosphate hydrolase;GDP phosphatase (GUANOSINE-DIPHOSPHATASE-RXN), EC 3.6.1.42
   GDP + H2O → GMP + H+ + phosphate  (system)
   Genes: WP_005287146.1
   Rhea 22157; KEGG R00328

18. isobutyraldehyde reductase (RXN0-7119)
   isobutanal + NADPH + H+ → isobutanol + NADP+  (system)
   Genes: WP_005289356.1 or WP_005296126.1

19. tRNA threonylcarbamoyladenosine dehydratase (RXN0-7115)
   ATP + N6-L-threonylcarbamoyladenine37-tRNAs → ADP + Cyclic-N6-threonylcarbamoyl-A37-tRNAs + H+ + phosphate  (system)
   Genes: tcdA [WP_005282855.1]

20. tRNA m6t6A37 methyltransferase (RXN0-7114)
   N6-L-threonylcarbamoyladenine37-tRNAs + S-Adenosyl-L-methionine → S-adenosyl-L-homocysteine + N6-met-threonylcarbamoyl-A37-tRNAs + H+  (system)
   Genes: WP_005281805.1

21. nicotinamide riboside phosphorylase (RXN0-7092)
   1-(beta-D ribofuranosyl)nicotinamide + phosphate → nicotinamide + H+ + alpha-D-ribose-1-phosphate  (system)
   Genes: WP_005287041.1

22. purine nucleoside phosphorylase;purine-nucleoside:phosphate ribosyltransferase (PNP-RXN), EC 2.4.2.1
   phosphate + Purine-Ribonucleosides ⇌ Purine-Bases + alpha-D-ribose-1-phosphate  (system)
   Genes: deoD [WP_005281692.1]
   Rhea 19808; KEGG R08368

23. m7GTP pyrophosphatase (RXN0-7079)
   m7GTP + H2O → N7-methylguanosine 5'-phosphate + diphosphate + H+  (system)
   Genes: WP_128114553.1

24. glutathionylspermidine amidase (GSPAMID-RXN), EC 3.5.1.78
   glutathionylspermidine + H2O ⇌ glutathione + spermidine  (system)
   Genes: gss [WP_005295213.1]
   Rhea 17176; KEGG R01918

25. glutathione transferase;1-chloro-2,4-dinitrobenzene glutathione S-transferase (GST-RXN), EC 2.5.1.18
   1-chloro-2,4-dinitrobenzene + glutathione → chloride + H+ + 2,4-dinitrophenyl-S-glutathione  (system)
   Genes: gstA [WP_005286120.1] or yfcF [WP_005288296.1]
   Rhea 51223

26. 2-hydroxyethyldisulfide reductase (RXN0-6256)
   2-hydroxyethyldisulfide + 2 glutathione → 2 2-mercaptoethanol + glutathione disulfide  (system)
   Genes: WP_005294554.1

27. S-adenosyl-L-methionine:glutathione methyltransferase (RXN-19922)
   glutathione + S-Adenosyl-L-methionine → S-adenosyl-L-homocysteine + H+ + S-methylglutathione  (system)
   Genes: cheR [WP_005284639.1]

28. spermidine N8-acetyltransferase (RXN0-7165), EC 2.3.1.57
   acetyl-CoA + spermidine → CoA + N8-acetylspermidine + H+  (system)
   Genes: WP_005283759.1
   Evidence: PMID 8077207
   Rhea 28271

29. 11-deoxycorticosterone reductase (RXN-15607)
   11-deoxycorticosterone + NADH + H+ → 4-pregnen-20,21-diol-3-one + NAD+  (system)
   Genes: kduD [WP_005285454.1]

30. UDP-N-acetylmuramate:L-alanyl-gamma-D-glutamyl-meso-diaminoheptanedioate-D-alanine ligase (RXN0-7022), EC 6.3.2.45
   ATP + L-alanyl-gamma-D-glutamyl-meso-2,6-diaminopimeloyl-D-alanine + UDP-N-acetyl-alpha-D-muramate → ADP + H+ + phosphate + UDP-N-acetylmuramoyl-L-alanyl-gamma-D-glutamyl-meso-2,6-diaminopimeloyl-D-alanine  (system)
   Genes: mpl [WP_005281281.1]

31. EF-P-Lys34 hydroxylase (RXN0-7000)
   3-methylcrotonoyl-CoA-carboxylase-lysine + NADPH + oxygen + H+ → EF-P-lysyl-hydroxylysine + NADP+ + H2O  (system)
   Genes: WP_005288381.1

32. 23S rRNA m6A2030 methyltransferase (RXN0-6998), EC 2.1.1.266
   16S -rRNA adenine + S-Adenosyl-L-methionine → 23S-rRNA-N6-m-adenine1618 + S-adenosyl-L-homocysteine + H+  (system)
   Genes: K8O98_RS00865 [WP_005290756.1]
   Rhea 43737

33. oxidized nucleoside triphosphate pyrophosphohydrolase;2-hydroxy-dATP diphosphatase (RXN0-6957), EC 3.6.1.56
   2-hydroxy-dATP + H2O → 2-hydroxy-dAMP + diphosphate + H+  (system)
   Genes: K8O98_RS08970 [WP_005285128.1]
   Evidence: PMID 11756418, 11139615
   Rhea 31586

34. 23S rRNA m7G2069 methyltransferase (RXN0-6950), EC 2.1.1.264
   23S-rRNA-guanine-2069 + S-Adenosyl-L-methionine → 23S-rRNA-N7-methylguanine-2069 + S-adenosyl-L-homocysteine  (system)
   Genes: WP_005284376.1
   Rhea 43773

35. glycerol-2-phosphate phosphatase;glycerol-2-phosphatase (GLYCEROL-2-PHOSPHATASE-RXN), EC 3.1.3.19
   glycerol 2-phosphate + H2O → glycerol + phosphate  (system)
   Genes: WP_005281979.1 or suhB [WP_005295055.1]
   Rhea 13106; KEGG R01043

36. 16S rRNA m2G1516 methyltransferase (RXN0-6731), EC 2.1.1.242
   16S-rRNA-guanine1516 + S-Adenosyl-L-methionine → 16S-rRNA-N2methylguanine1516 + S-adenosyl-L-homocysteine + H+  (system)
   Genes: WP_005290747.1
   Rhea 43221

37. glycerol-1-phosphate phosphatase;glycerol-3-phosphatase (GLYCEROL-1-PHOSPHATASE-RXN), EC 3.1.3.21
   2,3-dihydroxypropyl phosphate + H2O → glycerol + phosphate  (system)
   Genes: K8O98_RS13440 [WP_005288269.1]
   Rhea 11477; KEGG R07298, R00841

38. isoguanine deaminase (RXN0-6708)
   isoguanine + H+ + H2O → ammonium + xanthine  (system)
   Genes: WP_005290446.1
   Rhea 47721

39. 4-hydroxythreonine kinase (RXN0-6564)
   ATP + 4-hydroxy-L-threonine → 4-phosphooxy-L-threonine + ADP + H+  (system)
   Genes: thrB [WP_005282415.1]
   Rhea 28787

40. 4-hydroxy-L-threonine aldolase (RXN0-6563)
   4-hydroxy-L-threonine ⇌ glycine + glycolaldehyde  (system)
   Genes: ltaE [WP_005287681.1]
   Rhea 28782

41. inosine triphosphate pyrophosphatase (RXN0-6382), EC 3.6.1.66, 3.6.1.9
   ITP + H2O → IMP + diphosphate + H+  (system)
   Genes: WP_005280967.1
   Rhea 29400; KEGG R00720

42. GTPase;GTP triphosphatase;GTP phosphatase;GTP phosphohydrolase;GTPase, ribosome-stimulated (RXN0-5462), EC 3.6.5.1, 3.6.5.2, 3.6.5.3, 3.6.5.4, 3.6.5.5, 3.6.5.6, 3.6.1.15
   GTP + H2O → GDP + H+ + phosphate  (system)
   Genes: typA [WP_005280575.1] or hflX [WP_005281179.1] or WP_005287940.1 or lepA [WP_005289398.1] or der [WP_005289538.1] or WP_005289858.1 or WP_005292985.1 or WP_005294389.1 or era [WP_005295160.1] or tuf [WP_024522593.1] or WP_035594261.1 or WP_128114580.1
   Rhea 19670; KEGG R00335

43. diguanylate cyclase (RXN0-5359), EC 2.7.7.65
   2 GTP → cyclic di-3',5'-guanylate + 2 diphosphate  (system)
   Genes: WP_005286608.1 or WP_005286629.1 or K8O98_RS11905 [WP_005287150.1] or WP_005289340.1
   KEGG R08057

44. c-di-GMP phosphodiesterase;cyclic di-GMP phosphodiesterase (RXN0-4181), EC 3.1.4.52
   cyclic di-3',5'-guanylate + H2O → 5'-phosphoguanylyl(3'rarr5')guanosine + H+  (system)
   Genes: WP_005284029.1 or WP_005286300.1 or WP_005287928.1 or pdeH [WP_005295548.1] or WP_005296761.1
   Rhea 24903; KEGG R08991

45. N-acetylneuraminate mutarotase (RXN0-5329), EC 5.1.3.24
   N-acetyl-alpha-neuraminate ⇌ N-acetyl-beta-neuraminate  (system)
   Genes: WP_005296735.1
   Rhea 25236

46. N-acetyl-beta-neuraminate lyase (RXN-15313), EC 4.1.3.3
   N-acetyl-beta-neuraminate → N-acetyl-beta-D-mannosamine + pyruvate  (system)
   Genes: nanA [WP_005294036.1]

47. D-alanine transaminase (RXN0-5240)
   D-alanine + pyridoxal 5'-phosphate ⇌ pyridoxamine 5'-phosphate + pyruvate  (system)
   Genes: WP_128114539.1
   Rhea 28565; KEGG R01147

48. 2-keto-4-hydroxyglutarate aldolase (RXN-13990), EC 4.1.3.42
   (4S)-4-hydroxy-2-oxoglutarate ⇌ glyoxylate + pyruvate  (system)
   Genes: K8O98_RS08725 [WP_005284935.1]
   Evidence: PMID 4560498, 1339418
   Rhea 35642

49. glyoxylate reductase;glyoxylate reductase (NADP+) (GLYOXYLATE-REDUCTASE-NADP+-RXN), EC 1.1.1.79
   glyoxylate + NADPH + H+ → glycolate + NADP+  (system)
   Genes: ghrA [WP_005284804.1] or WP_005294732.1
   KEGG R00465

50. pyruvate-flavodoxin oxidoreductase;pyruvate flavodoxin oxidoreductase (PYFLAVOXRE-RXN), EC 1.2.7.1
   CoA + Oxidized-flavodoxins + H+ + pyruvate ⇌ acetyl-CoA + CO2 + Reduced-flavodoxins  (system)
   Genes: WP_005294398.1
   Rhea 44143; KEGG R01196

51. peptidyl-lysine acetyltransferase (RXN0-7160)
   acetyl-CoA + Protein-L-lysine → CoA + CPD3O-0 + H+  (system)
   Genes: WP_005282392.1
   Rhea 45949

52. protein-lysine deacetylase (RXN0-7078)
   CPD3O-0 + NAD+ + H2O → 2''-O-acetyl-ADP-ribose + nicotinamide + Protein-L-lysine  (system)
   Genes: WP_035594636.1
   Rhea 43637

53. ribosomal-protein-S5-alanine N-acetyltransferase (RXN-18434), EC 2.3.1.267
   acetyl-CoA + S5-N-terminal-L-alanine → Acetylated-S5-N-terminal-L-alanine + CoA + H+  (system)
   Genes: rimJ [WP_005293125.1]

54. tRNAMet cytidine acetyltransferase (RXN0-5418), EC 2.3.1.193
   acetyl-CoA + ATP + 16S rRNA cytosine + H2O → ADP + CoA + Elongator-tRNAMet-acetylcytidine + H+ + phosphate  (system)
   Genes: WP_005296559.1
   Rhea 43789

55. pyruvate formate lyase activating enzyme;Pfl-activating enzyme (TDCEACT-RXN), EC 1.97.1.4
   -Gly- + Reduced-flavodoxins + S-Adenosyl-L-methionine → 5'-deoxyadenosine + FMNH + -Gly(.)- + L-methionine + H+  (system)
   Genes: pflA [WP_005287546.1]

56. 5'-deoxyadenosine nucleosidase (RXN0-6550)
   5'-deoxyadenosine + H2O → adenine + 5-deoxy-D-ribose  (system)
   Genes: mtnN [WP_005289495.1]
   Rhea 29860

57. flavodoxin-NADP+ oxidoreductase;flavodoxin-NADP oxidoreductase;flavodoxin-NADP+ reductase (FLAVONADPREDUCT-RXN), EC 1.19.1.1
   NADP+ + Reduced-flavodoxins ⇌ NADPH + Oxidized-flavodoxins + H+  (system)
   Genes: WP_005290969.1

58. ribonucleoside triphosphate reductase activase (RNTRACTIV-RXN)
   Reduced-flavodoxins + Ribonuc-tri-P-reductases-inactive + S-Adenosyl-L-methionine → 5'-deoxyadenosine + FMNH + L-methionine + H+ + Ribonuc-tri-P-reductases-active  (system)
   Genes: WP_005295905.1

59. O-antigen ligase (RXN0-5294)
   core oligosaccharide-lipid A (E. coli K-12 core type) (no GlcNAc) + M-antigen (variant) monomer undecaprenyl diphosphate → E. coli M-antigen-core oligosaccharide-lipid A + H+ + di-trans,octa-cis-undecaprenyl diphosphate  (system)
   Genes: WP_005290088.1

60. dCMP phosphatase;dCMP phosphohydrolase (RXN0-5292), EC 3.1.3.89
   dCMP + H2O → 2'-deoxycytidine + phosphate  (system)
   Genes: WP_005281979.1 or yfbR [WP_005288262.1]
   Rhea 29364; KEGG R01664

61. allothreonine acetaldehyde-lyase (glycine-forming) (RXN0-5234)
   ALLO-THR → acetaldehyde + glycine  (system)
   Genes: WP_128114539.1

62. alanyl aminopeptidase (RXN0-5195)
   General-Protein-Substrates + H2O → 2 H+ + 2 C-terminal proteinogenic amino-acid residue  (system)
   Genes: WP_005284348.1

63. lysine 2,3-aminomutase (RXN0-5192)
   L-lysine ⇌ (R)-beta-lysine  (system)
   Genes: epmB [WP_005281115.1]
   Rhea 44151

64. EF-P-lysine lysyltransferase (RXN0-6999)
   ATP + (R)-beta-lysine + 3-methylcrotonoyl-CoA-carboxylase-lysine → AMP + EF-P-lysyl-lysine + diphosphate + H+  (system)
   Genes: epmA [WP_005281140.1]

65. murein hydrolase (RXN0-5190)
   Peptidoglycan-dimer → GlcNAc-1-6-anhydro-MurNAc-pentapeptide + NAcMur-Peptide-NAcGlc-Undecaprenols  (system)
   Genes: WP_005281789.1 or WP_005283020.1 or WP_005288662.1 or K8O98_RS14555 [WP_005289172.1] or WP_005289602.1 or K8O98_RS09385 [WP_005293401.1] or mltA [WP_005294944.1] or mltC [WP_035594126.1]

66. 3 methyl-adenine DNA glycosylase (RXN0-5189), EC 3.2.2.20
   DNA-3-methyladenines + H2O → 3-methyladenine + DNA with removed adenine mismatch leaving an AP site  (system)
   Genes: WP_005295662.1

67. FMN phosphatase (RXN0-5187), EC 3.1.3.102
   FMN + H2O → phosphate + riboflavin  (system)
   Genes: WP_005281979.1 or WP_005290206.1
   Rhea 35588; KEGG R00548

68. fructose-1-phosphatase (RXN0-5186)
   beta-D-fructofuranose 1-phosphate + H2O → beta-D-fructofuranose + phosphate  (system)
   Genes: WP_005296470.1
   Rhea 35604

69. 6-phosphogluconate phosphatase;gluconate 6-phosphate phosphatase;6-phospho D-gluconate phosphatase (RXN0-5185)
   D-gluconate 6-phosphate + H2O → D-gluconate + phosphate  (system)
   Genes: WP_005281979.1 or WP_005291166.1

70. D-gluconate 5-dehydrogenase (RXN0-7101)
   D-gluconate + NAD+ ⇌ 5-dehydro-D-gluconate + NADH + H+  (system)
   Genes: kduD [WP_005285454.1]

71. GDP-mannose hydrolase (RXN0-5108)
   GDP-alpha-D-mannose + H2O → GMP + alpha-D-mannose 1-phosphate + 2 H+  (system)
   Genes: nudK [WP_005283883.1]
   Rhea 27978; KEGG R00881

72. mannose 1-phosphate phosphatase (RXN-17725)
   alpha-D-mannose 1-phosphate + H2O → MANNOSE + phosphate  (system)
   Genes: WP_005281979.1

73. dTTP pyrophosphatase;dTTP pyrophosphohydrolase (RXN0-5107), EC 3.6.1.9
   dTTP + H2O → diphosphate + H+ + dTMP  (system)
   Genes: nudI [WP_005295599.1]
   Rhea 28535

74. N-ethylmaleimide reductase (RXN0-5101)
   N-ethylmaleimide + NADPH + H+ → N-ethylsuccinimide + NADP+  (system)
   Genes: WP_005294015.1

75. XTPase (RXN0-5074)
   H2O + XTP → H+ + phosphate + XDP  (system)
   Genes: yjjX [WP_005281792.1]
   Rhea 28407

76. ITPase (RXN0-5073)
   ITP + H2O → IDP + H+ + phosphate  (system)
   Genes: yjjX [WP_005281792.1]
   Rhea 28331; KEGG R00719

77. isopentenyl-adenosine tRNA methylthiolase (RXN0-5063), EC 2.8.4.3
   2-methylthio-N-dimethylallyladenosine37 in tRNA + A(H2) + 2 S-Adenosyl-L-methionine + S-sulfanyl-[sulfur acceptor] → S-adenosyl-L-homocysteine + an oxidized electron carrier + 5'-deoxyadenosine + 2-methylsulfanyl-N6-dimethylallyladenosine37 in tRNA + L-methionine + 2 H+ + Unsulfurated-Sulfur-Acceptors  (system)
   Genes: miaB [WP_005289066.1]
   Rhea 37068

78. ADP-heptose:Kdo2-lipid IVA-heptosyltransferase (RXN0-5057)
   ADP-L-glycero-beta-D-manno-heptose + alpha-Kdo-(2->4)-alpha-Kdo-(2->6)-lipid IVA → ADP + heptosyl-Kdo2-lipid IVA + H+  (system)
   Genes: rfaC [WP_005297088.1]

79. aminopeptidase (RXN0-5052)
   Aminopeptidase-Substrates + H2O → Amino-Acids-20 + 2 H+ + C-terminal proteinogenic amino-acid residue  (system)
   Genes: mtfA [WP_005292825.1]

80. p-aminobenzoylglutamate hydrolase;p-aminobenzoyl-glutamate hydrolase (RXN0-5040)
   N-(4-aminobenzoyl)-L-glutamate + H2O → L-glutamate + 4-aminobenzoate  (system)
   Genes: K8O98_RS08335 [WP_005293039.1]
   Rhea 35496

81. aromatic-amino-acid transaminase (2.6.1.57-RXN), EC 2.6.1.57
   2-oxoglutarate + Aromatic-Amino-Acids ⇌ Aromatic-Oxoacids + L-glutamate  (system)
   Genes: WP_005296129.1
   Rhea 17536; KEGG R03120

82. glutamyl-Q tRNA(Asp) synthetase (RXN0-5422)
   ATP + L-glutamate + a queuosine34 in tRNA → AMP + diphosphate + 2 H+ + a tRNA containing glutamylated queuosine  (system)
   Genes: WP_035594787.1

83. NADH pyrophosphatase (RXN0-4401), EC 3.6.1.22
   NADH + H2O → AMP + reduced beta-nicotinamide D-ribonucleotide + 2 H+  (system)
   Genes: WP_005297606.1
   Rhea 48869

84. purine nucleoside phosphoramidase (RXN0-4121)
   GMP-N-epsilon-(N-alpha-acetyl lysine methyl ester) 5'-phosphoramidate + H2O → N-alpha-acetyl lysine methyl ester + GMP  (system)
   Genes: hinT [WP_005285467.1]
   Rhea 33396

85. pyrophosphohydrolase (RXN0-384), EC 3.6.1.9
   dATP + H2O → dAMP + diphosphate + H+  (system)
   Genes: WP_005284881.1
   Rhea 28335

86. dAMP phosphohydrolase;dAMP phosphatase (RXN-14161), EC 3.1.3.89
   dAMP + H2O → 2'-deoxyadenosine + phosphate  (system)
   Genes: WP_005281979.1 or yfbR [WP_005288262.1]
   Evidence: PMID 15489502
   Rhea 29374; KEGG R02088

87. 2'-deoxyribonucleoside 5'-monophosphate phosphatase;5'-deoxynucleotidase;5'-deoxyribonucleotidase (RXN0-3741), EC 3.1.3.89
   Deoxy-Ribonucleoside-Monophosphates + H2O → Deoxy-Ribonucleosides + phosphate  (system)
   Genes: aphA [WP_005280643.1] or yfbR [WP_005288262.1] or WP_005296627.1 or WP_035595141.1
   Rhea 36168

88. HMP-PP hydrolase (RXN0-3543)
   4-amino-2-methyl-5-(diphosphooxymethyl)pyrimidine + H2O → 4-amino-2-methyl-5-(phosphooxymethyl)pyrimidine + H+ + phosphate  (system)
   Genes: WP_005287146.1 or cof [WP_005296840.1]
   Rhea 27915

89. thiamin pyrophosphate hydrolase;thiamine diphosphate phosphatase (RXN0-3542)
   thiamine diphosphate + H2O ⇌ H+ + phosphate + thiamine phosphate  (system)
   Genes: WP_005287146.1
   Rhea 28001; KEGG R00615

90. peptidoglycan DD-endopeptidase MepM;murein DD-endopeptidase;peptidoglycan DD-endopeptidase MepH;meso-diaminopimelic acid-D-alanyl endopeptidase (RXN0-3461)
   CPD0-1181 + H2O → CPD0-1182 + CPD0-1183  (system)
   Genes: mepS [WP_005287948.1] or mepA [WP_005288387.1] or pbpG [WP_005288777.1] or WP_005289903.1 or mepM [WP_005293159.1] or WP_005295960.1 or WP_035594995.1 or K8O98_RS09875 [WP_047059929.1]

91. L,D-transpeptidase (RXN0-5402)
   CPD0-1182 + CPD0-1183 → CPD0-1185 + D-alanine + H+  (system)
   Genes: WP_005287447.1

92. peptidoglycan LD-endopeptidase (RXN0-5407)
   CPD0-1185 + H+ + H2O → CPD0-1183 + CPD0-1184  (system)
   Genes: mepA [WP_005288387.1]

93. D-alanyl-D-alanine carboxypeptidase (RXN-19256), EC 3.4.16.4
   N-acetyl-muramoyl-(L-alanyl-gamma-D-glutamyl-L-lysyl-D-alanyl-D-alanine) + H2O ⇌ N-acetyl-muramoyl-(L-alanyl-gamma-D-glutamyl-L-lysyl-D-alanine) + D-alanine  (system)
   Genes: WP_005287850.1

94. D-alanyl-D-alanine carboxypeptidase (RXN-19253), EC 3.4.16.4
   L-alanyl-gamma-D-glutamyl-L-lysyl-D-alanyl-D-alanine + H2O ⇌ L-alanyl-gamma-D-glutamyl-L-lysyl-D-alanine + D-alanine  (system)
   Genes: K8O98_RS06385 [WP_005283239.1] or WP_005289145.1

95. D-alanyl-D-alanine carboxypeptidase (RXN-19249), EC 3.4.16.4
   Nalpha,Nepsilon-diacetyl-lysyl-D-alanyl-D-alanine + H2O ⇌ Nalpha,Nepsilon-diacetyl-lysyl-D-alanine + D-alanine + H+  (system)
   Genes: K8O98_RS06385 [WP_005283239.1] or WP_005287850.1 or WP_005289145.1

96. alkaline phosphatase aminopeptidase (RXN0-3261)
   N-terminal L-arginyl-L-alpha-amino acid residue + H2O → L-arginine + N-Terminal amino acid  (system)
   Genes: K8O98_RS05430 [WP_005294910.1]
   Evidence: PMID 6383868, 385340, 337967

97. isoaspartyl dipeptidase;isoaspartyl dipeptide hydrolase (RXN0-3241), EC 3.4.19.5
   CPD-12991 + H2O → Amino-Acids-20 + L-aspartate  (system)
   Genes: iadA [WP_005293048.1]
   Evidence: PMID 7876157, 4880759

98. serine endoprotease (RXN0-3182)
   General-Protein-Substrates + H2O → 2 H+ + 2 C-terminal proteinogenic amino-acid residue  (system)
   Genes: WP_005281722.1 or WP_005281724.1

99. N-methyl-L-tryptophan oxidase (RXN0-301), EC 1.5.3.2
   N-methyl-L-tryptophan + oxygen + H2O → formaldehyde + hydrogen peroxide + L-tryptophan  (system)
   Genes: WP_005293869.1
   Rhea 28007

100. tryptophanase (TRYPTOPHAN-RXN), EC 4.1.99.1
   L-tryptophan + H2O → ammonium + indole + pyruvate  (system)
   Genes: tnaA [WP_005289460.1]
   Rhea 19554; KEGG R00673

101. hydroxypyruvate reductase (RXN0-300)
   NADPH + hydroxypyruvate + H+ → (R)-glycerate + NADP+  (system)
   Genes: ghrA [WP_005284804.1] or WP_005294732.1
   KEGG R01392

102. cysteine sulfinate desulfinase (RXN0-279)
   3-sulfino-L-alanine + H2O → L-alanine + H+ + sulfite  (system)
   Genes: WP_005282857.1
   Rhea 28278; KEGG R00863

103. thiosulfate sulfurtransferase (RXN0-6385)
   Red-Thioredoxin + thiosulfate ⇌ hydrogen sulfide + Ox-Thioredoxin + H+ + sulfite  (system)
   Genes: WP_128114602.1

104. protein-methionine-S-oxide reductase (1.8.4.12-RXN), EC 1.8.4.12
   Ox-Thioredoxin + Protein-L-methionine + H2O ⇌ (2S)-2-amino-4-[(R)-methylsulfinyl]butanoic acid residue + Red-Thioredoxin  (system)
   Genes: WP_005293247.1
   Rhea 24164; KEGG R07607

105. periplasmic protein-L-methionine-(R)-S-oxide reductase (RXN-17663)
   ETR-Quinols + (2S)-2-amino-4-[(R)-methylsulfinyl]butanoic acid residue → ETR-Quinones + Protein-L-methionine + H2O  (system)
   Genes: WP_005289804.1 or WP_005289806.1

106. NADPH dehydrogenase (quinone) (RXN0-271), EC 1.6.5.10
   ETR-Quinones + NADPH + H+ → ETR-Quinols + NADP+  (system)
   Genes: K8O98_RS09550 [WP_005293446.1]

107. quinol--cytochrome-c reductase;quinolmdashcytochrome-c reductase (RXN-15816)
   2 Cytochromes-C-Oxidized + ETR-Quinols → 2 A-REDUCED-TORY-PROTEIN + ETR-Quinones + 2 H+  (system)
   Genes: napC [WP_005283859.1]
   Rhea 11485

108. periplasmic protein-L-methionine-(S)-S-oxide reductase (RXN-17652)
   ETR-Quinols + (2S)-2-amino-4-[(S)-methylsulfinyl]butanoic acid residue → ETR-Quinones + Protein-L-methionine + H2O  (system)
   Genes: WP_005289804.1 or WP_005289806.1
   Rhea 51294

109. ribonucleoside-diphosphate reductase;ribonucleoside diphosphate reductase;ribonucleotide-diphosphate reductase (RIBONUCLEOSIDE-DIP-REDUCTI-RXN), EC 1.17.4.1
   Red-Thioredoxin + Ribonucleoside-Diphosphates → 2'-deoxyribonucleoside diphosphate + Ox-Thioredoxin + H2O  (system)
   Genes: nrdB [WP_005288097.1]
   Rhea 23254; KEGG R04294

110. protein-methionine-S-oxide reductase (RXN-8668), EC 1.8.4.11
   (2S)-2-amino-4-[(S)-methylsulfinyl]butanoic acid residue + Red-Thioredoxin → Ox-Thioredoxin + Protein-L-methionine + H2O  (system)
   Genes: WP_005295983.1
   Rhea 14219; KEGG R04120

111. peroxiredoxin;lipid hydroperoxide peroxidase;thiol peroxidase (RXN0-5468), EC 1.11.1.15
   Alkyl-Hydro-Peroxides + Red-Thioredoxin → Alcohols + Ox-Thioredoxin + H2O  (system)
   Genes: tpx [WP_005285536.1] or bcp [WP_005296566.1]
   Evidence: PMID 12033427

112. methionine-S-sulfoxide reductase;methionine sulfoxide reductase (1.8.4.13-RXN), EC 1.8.4.13
   L-methionine-(S)-S-oxide + Red-Thioredoxin → L-methionine + Ox-Thioredoxin + H2O  (system)
   Genes: WP_005295983.1
   Rhea 19995; KEGG R07606

113. methionine sulfoxide reductase;methionine-(R)-sulfoxide reductase (1.8.4.14-RXN), EC 1.8.4.14
   L-methionine-(R)-S-oxide + Red-Thioredoxin → L-methionine + Ox-Thioredoxin + H2O  (system)
   Genes: msrC [WP_005286254.1] or WP_005293247.1
   Rhea 21262; KEGG R07608

114. phenylhydantoinase (RXN0-275)
   D-phenylhydantoin + H2O → N-carbamoyl-D-phenylglycine + H+  (system)
   Genes: hydA [WP_005289740.1]

115. D-serine ammonia-lyase (DSERDEAM-RXN), EC 4.3.1.18
   D-serine → ammonium + pyruvate  (system)
   Genes: WP_005293948.1
   Rhea 13978; KEGG R00221

116. uracil-DNA glycosylase (RXN0-2584), EC 3.2.2.27
   2'-deoxyuridine in DNA + H2O → DNA with removed adenine mismatch leaving an AP site + uracil  (system)
   Genes: ung [WP_005295143.1]

117. tRNA 2-selenouridine synthase (RXN0-2281)
   selenophosphate + a 5-[(methylamino)methyl]-2-thiouridine34 in tRNA → thiophosphate + Mnm5Se2U-containing-tRNAs  (system)
   Genes: mnmH [WP_005285118.1]
   Rhea 42717

118. glutathione exporter (RXN0-21)
   ATP + H2O → ADP + H+ + phosphate  (system)
   Genes: WP_005296945.1

119. beta-keto ester reductase (RXN0-1941)
   ethyl-2-methylacetoacetate + NADPH + H+ → ethyl-(2R)-methyl-(3S)-hydroxybutanoate + NADP+  (system)
   Genes: WP_005296126.1
   Evidence: PMID 11934293, 9811658, 10427017

120. Lipid IVA palmitoyltransferase (RXN0-1842), EC 2.3.1.251
   1-hexadecanoyl-2-acyl-sn-glycero-3-phosphocholine + lipid A (E. coli) → 2-Acylglycero-Phosphocholines + hepta-acylated KDO(2)-lipid (A)  (system)
   Genes: WP_005289263.1
   Evidence: PMID 11013210
   Rhea 46865

121. xanthosine triphosphate pyrophosphatase (RXN0-1603), EC 3.6.1.66
   H2O + XTP → diphosphate + H+ + XMP  (system)
   Genes: WP_005280967.1
   Rhea 28611; KEGG R02720

122. xanthosine-5'-phosphate:ammonia ligase (AMP-forming) (GMP-SYN-NH3-RXN)
   ammonium + ATP + XMP → AMP + GMP + diphosphate + 2 H+  (system)
   Genes: WP_005289513.1
   Rhea 18302; KEGG R01230

123. deoxyinosine triphosphate pyrophosphatase (RXN0-1602), EC 3.6.1.66
   dITP + H2O → dIMP + diphosphate + H+  (system)
   Genes: WP_005280967.1
   Rhea 28343; KEGG R03531

124. ADP-ribose pyrophosphatase;ADP-ribose pyrophosphohydrolase;ADP-sugar pyrophosphatase (RXN0-1441), EC 3.6.1.53, 3.6.1.13
   ADP-D-ribose + H2O → AMP + ribose-5-phosphate + 2 H+  (system)
   Genes: nudF [WP_005280708.1]
   Rhea 10413; KEGG R01054

125. protein-glutamine N-methyltransferase (RXN0-1241), EC 2.1.1.298
   -Gln- + S-Adenosyl-L-methionine → S-adenosyl-L-homocysteine + H+ + N(5)-methyl-L-glutamine residue  (system)
   Genes: prmB [WP_005294493.1]
   Rhea 45021

126. dGTP triphosphohydrolase (DGTPTRIPHYDRO-RXN), EC 3.1.5.1
   dGTP + H2O → 2'-deoxyguanosine + triphosphate + H+  (system)
   Genes: WP_005295099.1
   Rhea 15194; KEGG R01856

127. inorganic triphosphatase;triphosphate phosphatase (TRIPHOSPHATASE-RXN), EC 3.6.1.25
   triphosphate + H2O → diphosphate + phosphate  (system)
   Genes: ppa [WP_005281275.1] or WP_005281667.1 or WP_005281979.1
   Rhea 14160; KEGG R00138

128. deoxyribodipyrimidine photolyase (DEOXYRIBODIPYRIMIDINE-PHOTOLYASE-RXN), EC 4.1.99.3
   DNA-deoxycytidine-thymidine-dimer + hn → Cytidine-In-Single-Stranded-DNAs + DNA-thymidines  (system)
   Genes: WP_005288970.1
   KEGG R00034

129. 2'-deoxyribonucleoside 3'-monophosphate phosphatase (DEOXYNUCLEOTIDE-3-PHOSPHATASE-RXN), EC 3.1.3.34
   Deoxynucleoside 3'-phosphate + H2O → Deoxy-Ribonucleosides + phosphate  (system)
   Genes: aphA [WP_005280643.1] or WP_035595141.1
   Rhea 10093; KEGG R02751

130. O-phospho-L-tyrosine phosphatase (RXN-14534)
   O-phospho-L-tyrosine + H2O → phosphate + L-tyrosine  (system)
   Genes: aphA [WP_005280643.1] or WP_035595141.1

131. 2'-deoxyguanosine 3'-monophosphate phosphatase (RXN-14525), EC 3.1.3.34
   2'-deoxyguanosine 3'-monophosphate + H2O → 2'-deoxyguanosine + phosphate  (system)
   Genes: aphA [WP_005280643.1] or WP_035595141.1

132. 2'-deoxyadenosine 3'-monophosphate phosphatase (RXN-14524), EC 3.1.3.34
   2'-deoxyadenosine 3'-monophosphate + H2O → 2'-deoxyadenosine + phosphate  (system)
   Genes: aphA [WP_005280643.1] or WP_035595141.1

133. 2'-deoxyuridine 3'-monophosphate phosphatase (RXN-14523), EC 3.1.3.34
   2'-deoxyuridine 3'-monophosphate + H2O → 2'-deoxyuridine + phosphate  (system)
   Genes: aphA [WP_005280643.1] or WP_035595141.1

134. 2'-deoxycytidine 3'-monophosphate phosphatase (RXN-14522), EC 3.1.3.34
   2'-deoxycytidine 3'-monophosphate + H2O → 2'-deoxycytidine + phosphate  (system)
   Genes: aphA [WP_005280643.1] or WP_035595141.1

135. cysteamine S-phosphate phosphatase (RXN-14514)
   cysteamine S-phosphate + H2O → cysteamine + phosphate  (system)
   Genes: WP_005281979.1

136. 2'AMP phosphatase (RXN-14513)
   adenosine 2'-monophosphate + H2O → adenosine + phosphate  (system)
   Genes: WP_005281979.1

137. 2'GMP phosphatase (RXN-14512)
   guanosine 2'-monophosphate + H2O → guanosine + phosphate  (system)
   Genes: WP_005281979.1

138. 2'CMP phosphatase (RXN-14511)
   cytidine 2'-monophosphate + H2O → cytidine + phosphate  (system)
   Genes: WP_005281979.1
   Rhea 37352

139. cytidine kinase (CYTIDINEKIN-RXN), EC 2.7.1.213
   cytidine + GTP → CMP + GDP + H+  (system)
   Genes: udk [WP_005284102.1]
   Rhea 28162; KEGG R00517

140. 2'UMP phosphatase (RXN-14510)
   uridine 2'-monophosphate + H2O → phosphate + uridine  (system)
   Genes: WP_005281979.1

141. uridine kinase (URKI-RXN), EC 2.7.1.48
   GTP + uridine → GDP + H+ + UMP  (system)
   Genes: udk [WP_005284102.1]
   Rhea 27650; KEGG R00968

142. ribose 5-phosphate phosphatase (RXN-14509)
   ribose-5-phosphate + H2O → aldehydo-D-ribose + phosphate  (system)
   Genes: WP_005281979.1

143. L-threonine O-3-phosphate phosphatase (RXN-14505)
   L-threonine 3-O-phosphate + H2O → phosphate + L-threonine  (system)
   Genes: aphA [WP_005280643.1] or WP_005281979.1 or WP_035595141.1

144. D-tartrate dehydratase (D--TARTRATE-DEHYDRATASE-RXN), EC 4.2.1.81
   D-tartrate ⇌ oxaloacetate + H2O  (system)
   Genes: fumA [WP_005287361.1]
   Rhea 18292; KEGG R00340

145. flavin transferase (RXN-14461), EC 2.7.1.180
   FAD + -Thr- → AMP + Protein-flavinated-threonines  (system)
   Genes: K8O98_RS05830 [WP_005283070.1]
   Evidence: PMID 23558683

146. UDP-glucuronate:LPS(HepIII) glycosyltransferase (RXN-14361), EC 2.4.1.17
   glucosyl-(heptosyl)3-Kdo2-lipid A-phosphate + UDP-alpha-D-glucuronate → glucosyl-(heptosyl)3-glucosyluronate-Kdo2-lipid A-phosphate + H+ + UDP  (system)
   Genes: WP_005286846.1

147. maltodextrin phosphorylase (RXN-14286), EC 2.4.1.1
   maltoheptaose + phosphate → alpha-D-glucopyranose 1-phosphate + maltohexaose  (system)
   Genes: malP [WP_005290549.1]

148. maltodextrin phosphorylase (RXN-14285), EC 2.4.1.1
   maltohexaose + phosphate → alpha-D-glucopyranose 1-phosphate + maltopentaose  (system)
   Genes: malP [WP_005290549.1]

149. maltodextrin phosphorylase (RXN-14284), EC 2.4.1.1
   maltopentaose + phosphate → alpha-D-glucopyranose 1-phosphate + maltotetraose  (system)
   Genes: malP [WP_005290549.1]

150. CDP-diacylglycerol diphosphatase (CDPDIGLYPYPHOSPHA-RXN), EC 3.6.1.26
   CDP-DAG + H2O → CMP + 1-acyl-2-hexadecenoyl-sn-glycero-3-phosphate + 2 H+  (system)
   Genes: WP_005290777.1
   Rhea 15221; KEGG R01797

151. dUMP phosphohydrolase (RXN-14143), EC 3.1.3.89
   dUMP + H2O → 2'-deoxyuridine + phosphate  (system)
   Genes: yfbR [WP_005288262.1]
   Evidence: PMID 15489502
   Rhea 29358; KEGG R02102

152. dGMP 5'-phosphate phosphohydrolase;dGMP phosphatase (RXN-14142), EC 3.1.3.89
   dGMP + H2O → 2'-deoxyguanosine + phosphate  (system)
   Genes: WP_005281950.1 or WP_005281979.1
   Evidence: PMID 15489502
   Rhea 29382; KEGG R01968

153. glycerophosphoserine phosphodiesterase (RXN-14136), EC 3.1.4.46
   glycerophosphoserine + H2O → sn-glycerol 3-phosphate + H+ + L-serine  (system)
   Genes: WP_098143506.1
   Evidence: PMID 18083802
   Rhea 29878

154. acyl-acp:sn-glycerol-3-phosphate 1-O-acyltransferase (glycerol-3-phosphate acyltransferase) (RXN-17018), EC 2.3.1.15
   sn-glycerol 3-phosphate + Palmitoyl-ACP → 1-palmitoyl-sn-glycerol 3-phosphate + Acyl carrier protein  (system)
   Genes: plsB [WP_005280794.1]

155. acyl-[acp]:1-acyl-sn-glycerol-3-phosphate 2-O-acyltransferase (RXN0-6705), EC 2.3.1.51
   1-palmitoyl-sn-glycerol 3-phosphate + Palmitoyl-ACP → Acyl carrier protein + dipalmitoyl phosphatidate  (system)
   Genes: K8O98_RS03020 [WP_005297287.1]

156. 2-acylglycerophosphoethanolamine acyltransferase (ACYLGPEACYLTRANS-RXN), EC 2.3.1.40
   2-ACYL-GPE + Acyl-[acyl-carrier protein] ⇌ Acyl carrier protein + L-1-PHOSPHATIDYL-ETHANOLAMINE  (system)
   Genes: WP_005296413.1
   Rhea 10307; KEGG R04864

157. acyl-ACP synthetase (RXN-5741), EC 6.2.1.47
   Acyl carrier protein + ATP + octanoate → AMP + Octanoyl-ACP + diphosphate  (system)
   Genes: WP_005296413.1
   Rhea 28023

158. palmitatemdash[acyl-carrier-protein] ligase (RXN-13267), EC 6.2.1.20
   Acyl carrier protein + ATP + palmitate → AMP + diphosphate + Palmitoyl-ACP  (system)
   Genes: K8O98_RS05070 [WP_005294841.1]
   Evidence: PMID 794875

159. lauratemdash[acyl-carrier-protein] ligase (RXN-13264), EC 6.2.1.47
   Acyl carrier protein + ATP + laurate → AMP + Dodecanoyl-ACP + diphosphate  (system)
   Genes: K8O98_RS05070 [WP_005294841.1]
   Evidence: PMID 794875

160. acyl-ACP synthetase (RXN0-5513)
   Acyl carrier protein + ATP + CPD66-39 → AMP + diphosphate + Saturated-Fatty-Acyl-ACPs  (system)
   Genes: WP_005296413.1
   KEGG R07325

161. acyl-[acp]:1-acyl-sn-glycerol-3-phosphate 2-O-acyltransferase (RXN0-5514), EC 2.3.1.51
   1-acyl-sn-glycerol 3-phosphate + Saturated-Fatty-Acyl-ACPs → 2-3-4-Saturated-L-Phosphatidates + Acyl carrier protein  (system)
   Genes: K8O98_RS03020 [WP_005297287.1]

162. CTP:2,3,4-saturated L-phosphatidate cytidylyltransferase (RXN0-5515), EC 2.7.7.41
   2-3-4-Saturated-L-Phosphatidates + CTP + H+ → CDP-1,2-diglyceride + diphosphate  (system)
   Genes: cdsA [WP_005294973.1]

163. myristatemdash[acyl-carrier-protein] ligase (RXN-13266), EC 6.2.1.20
   Acyl carrier protein + ATP + myristate → AMP + Myristoyl-ACP + diphosphate  (system)
   Genes: K8O98_RS05070 [WP_005294841.1]
   Evidence: PMID 794875

164. acyl-[acp]:1-acyl-sn-glycerol-3-phosphate 2-O-acyltransferase (RXN-17022), EC 2.3.1.51
   1-myristoyl-sn-glycerol 3-phosphate + Myristoyl-ACP → Acyl carrier protein + 1,2-dimyristoyl-sn-glycerol 3-phosphate  (system)
   Genes: K8O98_RS03020 [WP_005297287.1]

165. acyl-acp:sn-glycerol-3-phosphate 1-O-acyltransferase (glycerol-3-phosphate acyltransferase) (RXN-17017), EC 2.3.1.15
   sn-glycerol 3-phosphate + Myristoyl-ACP → Acyl carrier protein + 1-myristoyl-sn-glycerol 3-phosphate  (system)
   Genes: plsB [WP_005280794.1]

166. acyl-[acp]:1-acyl-sn-glycerol-3-phosphate 2-O-acyltransferase (RXN-17020), EC 2.3.1.51
   1-myristoyl-sn-glycerol 3-phosphate + O-(S-9Z-hexadecenoylpantetheine-4'-phosphoryl)-L-serine residue → Acyl carrier protein + 1-myristoyl-2-palmitoleoyl-sn-glycerol 3-phosphate  (system)
   Genes: K8O98_RS03020 [WP_005297287.1]

167. acyl-[acp]:1-acyl-sn-glycerol-3-phosphate 2-O-acyltransferase (RXN-17024), EC 2.3.1.51
   1-palmitoyl-sn-glycerol 3-phosphate + Myristoyl-ACP → Acyl carrier protein + 1-palmitoyl-2-myristoyl phosphatidate  (system)
   Genes: K8O98_RS03020 [WP_005297287.1]

168. phospholipase A1 (RXN0-6952), EC 3.1.1.32
   L-1-PHOSPHATIDYL-ETHANOLAMINE + H2O → 2-ACYL-GPE + Fatty-Acids + H+  (system)
   Genes: WP_005290217.1